One subsystem of 979627.3 (emmamglass/ProbioticsAndWomensHealth), a genome-scale metabolic model of Lachnoanaerobaculum orale: 41 reactions.
The model file names no subsystems; reactions are grouped by the subsystem or pathway that their identifiers have in BiGG, VMH, KEGG or MetaCyc, so a group may be only a fragment of its pathway.

1. Phosphate-Transporting Atpase, EC 3.6.3.27, 3.A.1.7.-, 7.3.2.1
   H2O [extracellular] + Phosphate [extracellular] + ATP [cytosol] => ADP [cytosol] + 2 Phosphate [cytosol] + H+ [cytosol]

2. Trans-Rxnavi-26433.Ce.Brachyexp.2-Deoxyribose_2-Deoxyribose
   Thyminose [extracellular] <=> Thyminose [cytosol]

3. Nitrite Transport In Via Proton Symport, Reversible
   Nitrite [extracellular] + H+ [extracellular] <=> H+ [cytosol] + Nitrite [cytosol]

4. -
   L-Glutamate [extracellular] + L-Proline [extracellular] <=> L-Glutamate [cytosol] + L-Proline [cytosol]

5. Nicotinamide Transport
   Nicotinamide [extracellular] <=> Nicotinamide [cytosol]

6. inosine transport via diffusion (extracellular to periplasm)
   Inosine [extracellular] <=> Inosine [cytosol]

7. Glucose-1-phosphate transport via phosphate antiport
   Glucose-1-phosphate [extracellular] + 2 Phosphate [extracellular] <=> 2 Phosphate [cytosol] + Glucose-1-phosphate [cytosol]

8. D-Glucose 1-phosphate transport via proton symport
   H+ [extracellular] + Glucose-1-phosphate [extracellular] <=> H+ [cytosol] + Glucose-1-phosphate [cytosol]

9. Rxnbwi-115367.Ce
   Co2+ [extracellular] + H2O [extracellular] + ATP [cytosol] <=> ADP [cytosol] + Phosphate [cytosol] + H+ [cytosol] + Co2+ [cytosol]

10. Riboflavin permease
   Riboflavin [extracellular] <=> Riboflavin [cytosol]

11. Nonpolar-Amino-Acid-Transporting Atpase, EC 3.6.3.22
   L-Valine [extracellular] + H2O [extracellular] + ATP [cytosol] => ADP [cytosol] + Phosphate [cytosol] + H+ [cytosol] + L-Valine [cytosol]

12. Chloride/Proton Antiport
   2 Cl- [extracellular] + H+ [extracellular] <=> H+ [cytosol] + 2 Cl- [cytosol]

13. Cotransport of L-methionine and H+
   2 L-Methionine [extracellular] + 2 H+ [extracellular] <=> 2 L-Methionine [cytosol] + 2 H+ [cytosol]

14. Trans-Rxnavi-26458.Ce.Brachyexp.Deoxyuridine_Deoxyuridine
   Deoxyuridine [extracellular] <=> Deoxyuridine [cytosol]

15. ATP phosphohydrolase (polar-amino-acid-importing), EC 3.6.3.21
   H2O [extracellular] + ATP [cytosol] + L-Tyrosine [extracellular] => ADP [cytosol] + Phosphate [cytosol] + H+ [cytosol] + L-Tyrosine [cytosol]

16. Cotransport of L-leucine and H+
   2 L-Leucine [extracellular] + 2 H+ [extracellular] <=> 2 H+ [cytosol] + 2 L-Leucine [cytosol]

17. Cotransport of L-phenylalanine and H+
   2 L-Phenylalanine [extracellular] + 2 H+ [extracellular] <=> 2 L-Phenylalanine [cytosol] + 2 H+ [cytosol]

18. Biotin ABC transporter
   BIOT [extracellular] + H2O [extracellular] + ATP [cytosol] => ADP [cytosol] + Phosphate [cytosol] + H+ [cytosol] + BIOT [cytosol]

19. Nonpolar-Amino-Acid-Transporting Atpase, EC 3.6.3.22
   L-Tryptophan [extracellular] + H2O [extracellular] + ATP [cytosol] => ADP [cytosol] + Phosphate [cytosol] + L-Tryptophan [cytosol] + H+ [cytosol]

20. Abc-Type Manganese Permease Complex, EC 3.6.3.35, 3.A.1.15.-, 7.2.2.c
   Mn2+ [extracellular] + H2O [extracellular] + ATP [cytosol] <=> Mn2+ [cytosol] + ADP [cytosol] + Phosphate [cytosol] + H+ [cytosol]

21. Cotransport of L-histidine and H+
   2 L-Histidine [extracellular] + 2 H+ [extracellular] <=> 2 H+ [cytosol] + 2 L-Histidine [cytosol]

22. nitrite Reductase (Menaquinole-8, periplasm)
   3 Menaquinol 8 [extracellular] + H+ [extracellular] + Nitrite [extracellular] => 3 Menaquinone 8 [cytosol] + 2 H2O [cytosol] + NH3 [cytosol]

23. Trithionate Reductase
   Trithionate [extracellular] + Menaquinol 8 [extracellular] <=> Sulfite [cytosol] + H2S2O3 [cytosol] + Menaquinone 8 [cytosol]

24. Folate Transport (Plasma Membrane)
   Folate [extracellular] <=> Folate [cytosol]

25. thiamine transport via ABC system (periplasm), EC 7.6.2.p
   H2O [extracellular] + ATP [cytosol] + Thiamin [extracellular] => ADP [cytosol] + Phosphate [cytosol] + H+ [cytosol] + Thiamin [cytosol]

26. Light_rxn_1
   2 NADPH [cytosol] + O2 [cytosol] + 14 H+ [cytosol] => 2 H2O [extracellular] + 2 NADP [cytosol] + 12 H+ [extracellular]

27. Atp Phosphohydrolase (Mg2+-Importing), EC 3.6.3.2, 7.2.2.m
   Mg [extracellular] + H2O [extracellular] + ATP [cytosol] => ADP [cytosol] + Phosphate [cytosol] + H+ [cytosol] + Mg [cytosol]

28. sodium proton antiporter (H:NA is 1.5) (periplasm)
   3 H+ [extracellular] + 2 Na+ [extracellular] <=> 3 H+ [cytosol] + 2 Na+ [cytosol]

29. calcium efflux  via ABC system, EC 3.6.3.-, 3.6.3.8, 7.2.2.h
   H2O [extracellular] + ATP [cytosol] + Ca2+ [extracellular] <=> ADP [cytosol] + Phosphate [cytosol] + Ca2+ [cytosol] + H+ [cytosol]

30. Vitamin B6 Transport (Plasma Membrane)
   Pyridoxol [extracellular] <=> Pyridoxol [cytosol]

31. Cotransport of L-glycine and H+
   2 Glycine [extracellular] + 2 H+ [extracellular] <=> 2 Glycine [cytosol] + 2 H+ [cytosol]

32. Cotransport of L-alanine and H+
   2 L-Alanine [extracellular] + 2 H+ [extracellular] <=> 2 L-Alanine [cytosol] + 2 H+ [cytosol]

33. L-Isoleucine Transport In Via Sodium Symport
   L-Isoleucine [extracellular] + Na+ [extracellular] <=> L-Isoleucine [cytosol] + Na+ [cytosol]

34. Trans-Rxnbwi-115637.Ce.Maizeexp.Thr_Thr
   H+ [extracellular] + L-Threonine [extracellular] <=> H+ [cytosol] + L-Threonine [cytosol]

35. sodium independent glutamine/arginine exchange
   L-Arginine [extracellular] + L-Glutamine [extracellular] <=> L-Arginine [cytosol] + L-Glutamine [cytosol]

36. L-Lysine Transport Out Via Proton Antiport Reversible
   L-Lysine [extracellular] + H+ [extracellular] <=> L-Lysine [cytosol] + H+ [cytosol]

37. Aspartate transport via proton symport (2 H) (periplasm)
   L-Aspartate [extracellular] + 2 H+ [extracellular] <=> L-Aspartate [cytosol] + 2 H+ [cytosol]

38. Cotransport of L-serine and H+
   2 L-Serine [extracellular] + 2 H+ [extracellular] <=> 2 L-Serine [cytosol] + 2 H+ [cytosol]

39. D-Glucose Transport Via Pep:Pyr Pts
   D-Glucose [extracellular] + Phosphoenolpyruvate [cytosol] => Pyruvate [cytosol] + D-glucose-6-phosphate [cytosol]

40. Cotransport of L-cysteine and H+
   2 H+ [extracellular] + 2 L-Cysteine [extracellular] <=> 2 H+ [cytosol] + 2 L-Cysteine [cytosol]

41. Trans-Rxnbwi-115637.Ce.Maizeexp.Asn_Asn
   H+ [extracellular] + L-Asparagine [extracellular] <=> H+ [cytosol] + L-Asparagine [cytosol]

Subsystem: Transport